Nitrogen metabolism in Papillibacter cinnamivorans
Subsystem of 100176.0 (lanl/friendlyNets), a genome-scale metabolic model of Papillibacter cinnamivorans. It holds 5 reactions and 4 genes.
The model file names no subsystems; reactions are grouped by the subsystem or pathway that their identifiers have in BiGG, VMH, KEGG or MetaCyc, so a group may be only a fragment of its pathway.

- Nitrite + 3 NADH + 5 H+ → 2 H2O + 3 NAD + NH3 in the cytosol. ammonium-hydroxide:NADP+ oxidoreductase (EC 1.6.6.-, 1.7.1.15, 1.7.1.4), encoded by SMC87676.1 or SMC87678.1.
- H+ + H2CO3 ⇌ H2O + CO2 in the cytosol. carbonate hydro-lyase (carbon-dioxide-forming) (EC 4.2.1.1), encoded by SMC88881.1.
- H2O + NAD + NH3 ⇌ Hydroxylamine + NADH + 2 H+ in the cytosol. ammonia:NAD+ oxidoreductase (EC 1.7.1.10, 1.7.99.1), encoded by SMC63376.1.
- 3 NADPH + 5 H+ + Nitrite → 2 H2O + 3 NADP + NH3 in the cytosol. Nitrite reductase (NAD(P)H) (EC 1.7.1.4), encoded by SMC87676.1 or SMC87678.1.
- Carbamate + 2 H+ → CO2 + NH3 in the cytosol. carbamate hydro-lyase (EC 3.5.1.110, 4.2.1.104), no gene assigned.